One subsystem of 370_genome (pavan-kumar-s/community_modelling), a genome-scale metabolic model of an organism or community that the file does not name: 5 reactions and 3 genes.

1. 5-phosphoribosylamine:diphosphate phospho-alpha-D-ribosyltransferase (glutamate-amidating), EC 2.4.2.14
   H2O + L-Glutamine + PRPP => H+ + L-Glutamate + PPi + 5-Phosphoribosylamine  (cytosol)
   Genes: NODE_1_184474_183080

2. 5-Phospho-D-ribosylamine:glycine ligase (ADP-forming), EC 6.3.4.13, 6.3.1.3
   ATP + Glycine + 5-Phosphoribosylamine => H+ + ADP + Phosphate + GAR  (cytosol)
   Genes: NODE_1_181748_180495

3. 10-Formyltetrahydrofolate:5'-phosphoribosylglycinamide formyltransferase, EC 2.1.2.2
   10-Formyltetrahydrofolate + GAR <=> H+ + Tetrahydrofolate + N-Formyl-GAR  (cytosol)

4. 5'-Phosphoribosylformylglycinamide:L-glutamine amido-ligase (ADP-forming), EC 6.3.5.3
   H2O + ATP + L-Glutamine + N-Formyl-GAR => H+ + ADP + Phosphate + L-Glutamate + 5'-Phosphoribosylformylglycinamidine  (cytosol)

5. 2-(Formamido)-N1-(5-phosphoribosyl)acetamidine cyclo-ligase (ADP-forming), EC 6.3.3.1
   ATP + 5'-Phosphoribosylformylglycinamidine => H+ + ADP + Phosphate + AIR  (cytosol)
   Genes: NODE_1_182824_181814

Genes: NODE_1_184474_183080, NODE_1_181748_180495, NODE_1_182824_181814

Subsystem: 5-aminoimidazole ribonucleotide biosynthesis I